Cysteine metabolism in Acinetobacter baumannii strain 470.2122
Subsystem of iCN718 strain model 470.2122, a genome-scale metabolic model of Acinetobacter baumannii strain 470.2122. It holds 12 reactions and 10 genes.

reaction | equation | compartment | EC | gene rule | PMID
CYSLYSL: L-Cystine Lysteine-lyase (deaminating) | L Cystine C6H12N2O4S2 + H2O -> Ammonium + Pyruvate + Thiocysteine | cytosol | 4.4.1.1, 4.4.1.8, 4.4.1. | ABAYE0405 | -
CYSDDS: D-cysteine desulfhydrase | D-Cysteine + H2O <-> Hydrogen sulfide + Ammonium + Pyruvate | cytosol | 4.4.1.15 | ABAYE3037 | -
CYSS: Cysteine synthase | O-Acetyl-L-serine + Hydrogen sulfide -> Acetate + L-Cysteine + H+ | cytosol | 2.5.1.47, 2.5.1.65 | ABAYE3184 or ABAYE3696 | -
ASPA1 | L-Cysteate + 2-Oxoglutarate <-> Acetate + L-Glutamate | cytosol | - | ABAYE0951 | -
CYSTA: Cysteine transaminase | L-Glutamate + Mercaptopyruvate -> 2-Oxoglutarate + L-Cysteine | cytosol | 2.6.1.1, 2.6.1.3 | ABAYE0951 | -
ASPA2 | 3-Sulfino-L-alanine + 2-Oxoglutarate -> 3-Sulfinopyruvate + L-Glutamate | cytosol | - | ABAYE0951 | -
CYSDS: Cysteine Desulfhydrase | L-Cysteine + H2O -> Hydrogen sulfide + Ammonium + Pyruvate | cytosol | 4.4.1.1, 4.4.1.28, 4.4.1.8 | ABAYE0405 | -
CYSTRS: Cysteinyl-tRNA synthetase | ATP C10H12N5O13P3 + L-Cysteine + TRNA(Cys) -> AMP C10H12N5O7P + L-Cysteinyl-tRNA(Cys) + Diphosphate | cytosol | 6.1.1.15, 6.1.1.16 | ABAYE2493 | -
SERAT: Serine O-acetyltransferase | Acetyl-CoA + L-Serine <-> O-Acetyl-L-serine + CoA | cytosol | 2.3.1.30 | ABAYE2191 or ABAYE2248 | -
SLCYSS: O-acetyl-L-serine sulfhydrylase | O-Acetyl-L-serine + Thiosulfate -> Acetate + S-Sulfo-L-cysteine | cytosol | 2.5.1.47 | ABAYE3184 or ABAYE3696 | -
AHSERL4: Cysteine synthase  Thiosulfate | O-Acetyl-L-serine + Reduced thioredoxin + Thiosulfate -> Acetate + L-Cysteine + H+ + Sulfite + Oxidized thioredoxin | cytosol | 2.5.1.47, 2.5.1.49, 4.2.99.8 | ABAYE3184 or ABAYE3696 or ABAYE0264 | -
SERHL: L-Serine hydro-lyase | L-Serine -> 2-Aminoacrylate + H2O | cytosol | 4.3.1.17 | ABAYE2377 | -

Genes: ABAYE0405, ABAYE2191, ABAYE2248, ABAYE3184, ABAYE3696, ABAYE2377, ABAYE2493, ABAYE3037, ABAYE0264, ABAYE0951